Pathway: Butanoate metabolism - Borreliella afzelii HLJ01
KEGG pathway bafh00650
Organism: Borreliella afzelii HLJ01 (Prokaryotes > Bacteria > Spirochaetota > Borreliella)
Derived from the reference map by orthology, which does not show that the pathway is active here.
Class: Metabolism > Carbohydrate metabolism

Reactions:
Acetyl-CoA <=> Acetoacetyl-CoA. 2 Acetyl-CoA <=> CoA + Acetoacetyl-CoA (R00238, EC 2.3.1.9). Catalysed by acetyl-CoA C-acetyltransferase: fadA (BafHLJ01_0113).
Acetoacetyl-CoA + Acetyl-CoA => (S)-3-Hydroxy-3-methylglutaryl-CoA. (S)-3-Hydroxy-3-methylglutaryl-CoA + CoA <=> Acetyl-CoA + H2O + Acetoacetyl-CoA (R01978, EC 2.3.3.10). Catalysed by hydroxymethylglutaryl-CoA synthase: BafHLJ01_0753.
